One subsystem of Generated by homology with MetaCyc database (JunGeng/Microbiota-D3), a genome-scale metabolic model of Anaerobutyricum hallii DSM 3353: 5 reactions and 6 genes.

- C-terminal-gamma-(5-phospho-L-glutamyl )-L-glutamate group + NADPH + H+ -> C-terminal-gamma-(L-glutamyl 5-semialdehyde)-L-glutamyl group + NADP+ + phosphate in the system. [LysW]-L-glutamate 5-phosphate reductase (EC 1.2.1.38), encoded by argC [WP_044922665.1].
- 2 ATP + L-glutamine + hydrogencarbonate + H2O -> 2 ADP + carbamoyl phosphate + L-glutamate + 2 H+ + phosphate in the system. carbamoyl phosphate synthase;carbamoyl-phosphate synthetase;carbamoyl phosphate synthetase;glutamine-dependent carbamoyl-phosphate synthase;carbamoyl-phosphate synthase (glutamine-hydrolysing) (EC 6.3.5.5), encoded by KDJ91_RS10855 [WP_005350102.1] or carB [WP_005350103.1].
- carbamoyl phosphate + L-ornithine <-> L-citrulline + H+ + phosphate in the system. L-ornithine carbamoyltransferase;ornithine carbamoyltransferase, catabolic (EC 2.1.3.3), encoded by argF [WP_005346059.1].
- ATP + L-aspartate + L-citrulline -> AMP + L-arginino-succinate + diphosphate + H+ in the system. arginosuccinate synthetase;argininosuccinate synthase (EC 6.3.4.5), encoded by KDJ91_RS06025 [WP_005347751.1].
- L-arginino-succinate <-> L-arginine + fumarate in the system. argininosuccinate lyase;argininosuccinase (EC 4.3.2.1), encoded by argH [WP_005351063.1].

Genes: argC, KDJ91_RS06025, argH, KDJ91_RS10855, carB, argF

Subsystem: L-arginine biosynthesis IV (archaebacteria)